717960.3 (emmamglass/Bacterial_Pathogens_GENRE_Database): Pyruvate metabolism
Organism: Faecalitalea cylindroides T2-87
5 reactions and 11 genes.
The model file names no subsystems; reactions are grouped by the subsystem or pathway that their identifiers have in BiGG, VMH, KEGG or MetaCyc, so a group may be only a fragment of its pathway.
Identifiers like euc:EC1_13400 are KEGG genes, often of other species, which seem to stand in for this genome's matching genes.

reaction | equation | compartment | EC | gene rule | PMID
'malic' enzyme | NAD + L-Malate <=> NADH + CO2 + Pyruvate | cytosol | 1.1.1.38, 1.1.1.39 | euc:EC1_13400 | -
Pyruvate Formate Lyase | CoA + Pyruvate <=> Acetyl-CoA + Formate | cytosol | 2.3.1.54 | aarg:Aargi30884_12240 or euc:EC1_17630 or euc:EC1_20870 or ciu:G4D55_04630 or cbut:ATN24_18795 or erm:EYR00_04225 | -
Acetyl-CoA:propanoate CoA-transferase | Propionate + Acetyl-CoA <=> Acetate + Propionyl-CoA | cytosol | 2.8.3.1 | euc:EC1_11870 | -
Ppdk | ATP + Phosphate + Pyruvate => PPi + AMP + Phosphoenolpyruvate + 2 H+ | cytosol | 2.7.9.1 | euc:EC1_02250 or euc:EC1_02260 | -
NTP:pyruvate O2-phosphotransferase | NTP + Pyruvate <=> NDP + Phosphoenolpyruvate + H+ | cytosol | 2.7.1.40 | fro:AALO17_07530 | -